Path2Models BMID000000141411: Cyanoamino acid metabolism
Organism: Thermoplasma volcanium (strain ATCC 51530 / DSM 4299 / JCM 9571 / NBRC 15438 / GSS1)
5 reactions and 6 genes.
The model assigns no subsystems; reactions are grouped by the KEGG pathway of their KEGG reaction, so a group may be only a fragment of its pathway. Arrows are two-way because the pipeline did not curate directions.

reaction | equation | compartment | EC | gene rule | PMID
MNXR2619_i: 5,10-Methylenetetrahydrofolate:glycine hydroxymethyltransferase | (6R)-5,10-methylenetetrahydrofolate + H2O + glycine <=> L-serine + (6S)-5,6,7,8-tetrahydrofolate | intracellular | 2.1.2.1 | glyA or TVG_RS04285 or gcvT | -
MNXR41383_i: (5-Glutamyl)-peptide:amino-acid 5-glutamyltransferase | H2O + gamma-Glutamyl-beta-cyanoalanine <=> H(+) + 3-cyano-L-alaninate + L-glutamate | intracellular | 2.3.2.2 | TVG_RS04830 | -
MNXR59575_i: gamma-Glutamyl-beta-aminopropiononitrile amidohydrolase | H2O + gamma-glutamyl-beta-aminopropiononitrile <=> β-aminopropionitrile + L-glutamate | intracellular | 2.3.2.2 | TVG_RS04830 | -
MNXR842_i: L-Asparagine amidohydrolase | NH4(+) + L-aspartate(1-) <=> L-asparagine zwitterion + H2O | intracellular | 3.5.1.1, 3.5.1.38, 3.5.5.4 | TVG_RS02250 or TVG_RS02285 | -
MNXR844_i: L-aspartate:ammonia ligase (AMP-forming) | H(+) + diphosphate(3-) + AMP + L-asparagine zwitterion <=> NH4(+) + ATP + L-aspartate(1-) | intracellular | 6.3.1.1, 6.3.5.4 | TVG_RS02250 or TVG_RS02285 | -

Genes: TVG_RS02250, TVG_RS02285, glyA, TVG_RS04285, gcvT, TVG_RS04830